GCA_000011065.1 (dienerlab/2026_strain_course), a genome-scale metabolic model of an organism or community that the file does not name: subsystems with one or two reactions (part 3 of 3)

galactitol degradation
- ATP + D-Tagatose 6-phosphate → H+ + ADP + D-Tagatose 1,6-biphosphate in the cytosol. ATP:D-tagatose-6-phosphate 1-phosphotransferase (EC 2.7.1.11), encoded by AE015928_1_1135 or AE015928_1_2118 or AE015928_1_3441.

lactose and galactose degradation I
- ATP + D-Tagatose 6-phosphate → H+ + ADP + D-Tagatose 1,6-biphosphate in the cytosol. ATP:D-tagatose-6-phosphate 1-phosphotransferase (EC 2.7.1.11), encoded by AE015928_1_1135 or AE015928_1_2118 or AE015928_1_3441.

fructose degradation
- ATP + D-Tagatose 6-phosphate → H+ + ADP + D-Tagatose 1,6-biphosphate in the cytosol. ATP:D-tagatose-6-phosphate 1-phosphotransferase (EC 2.7.1.11), encoded by AE015928_1_1135 or AE015928_1_2118 or AE015928_1_3441.

CMP-3-deoxy-D-manno-octulosonate biosynthesis
- H2O + Phosphoenolpyruvate + D-Arabinose5-phosphate → Phosphate + 3-Deoxy-D-manno-octulosonate8-phosphate in the cytosol. phosphoenolpyruvate:D-arabinose-5-phosphate C-(1-carboxyvinyl)transferase (phosphate-hydrolysing, 2-carboxy-2-oxoethyl-forming) (EC 2.5.1.55), encoded by AE015928_1_4435.
- CTP + KDO → H+ + PPi + CMP-KDO in the cytosol. CTP:3-deoxy-D-manno-octulosonate cytidylyltransferase (EC 2.7.7.38), encoded by AE015928_1_764.

CMP-8-amino-3,8-dideoxy-D-manno-octulosonate biosynthesis
- H2O + Phosphoenolpyruvate + D-Arabinose5-phosphate → Phosphate + 3-Deoxy-D-manno-octulosonate8-phosphate in the cytosol. phosphoenolpyruvate:D-arabinose-5-phosphate C-(1-carboxyvinyl)transferase (phosphate-hydrolysing, 2-carboxy-2-oxoethyl-forming) (EC 2.5.1.55), encoded by AE015928_1_4435.

4-nitrotoluene degradation I
- H2O + NAD + Protocatechuatealdehyde ⇌ 2 H+ + NADH + Homoprotocatechuate in the cytosol. 3,4-Dihydroxyphenylacetaldehyde:NAD+ oxidoreductase (EC 1.2.1.3), no gene assigned.

p-cymene degradation to p-cumate
- H2O + NAD + Protocatechuatealdehyde ⇌ 2 H+ + NADH + Homoprotocatechuate in the cytosol. 3,4-Dihydroxyphenylacetaldehyde:NAD+ oxidoreductase (EC 1.2.1.3), no gene assigned.

(-)-dehydrodiconiferyl alcohol degradation
- H2O + NAD + Protocatechuatealdehyde ⇌ 2 H+ + NADH + Homoprotocatechuate in the cytosol. 3,4-Dihydroxyphenylacetaldehyde:NAD+ oxidoreductase (EC 1.2.1.3), no gene assigned.

hydroxymethylpyrimidine salvage
- ATP + Toxopyrimidine → H+ + ADP + 4-Amino-5-phosphomethyl-2-methylpyrimidine in the cytosol. ATP:4-amino-5-hydroxymethyl-2-methylpyrimidine 5-phosphotransferase (EC 2.7.1.49), encoded by AE015928_1_811.
- H+ + ATP + 4-Amino-5-phosphomethyl-2-methylpyrimidine ⇌ ADP + 4-Amino-2-methyl-5-diphosphomethylpyrimidine in the cytosol. ATP:4-amino-2-methyl-5-phosphomethylpyrimidine phosphotransferase (EC 2.7.4.7), encoded by AE015928_1_811.

tetrahydromethanopterin biosynthesis
- Dihydroneopterin → Glycolaldehyde + 6-hydroxymethyl dihydropterin in the cytosol. 2-amino-4-hydroxy-6-(D-erythro-1,2,3-trihydroxypropyl)-7,8-dihydropteridine glycolaldehyde-lyase (EC 4.1.2.25), no gene assigned.
- [1-(2-amino-7-methyl-4-oxo-7,8-dihydro-3H-pteridin-6-yl)]ethyl diphosphate + (1S)-1-(4-aminophenyl)-1,4-anhydro-5-O-phosphonato-D-ribitol → PPi + [1-(2-amino-7-methyl-4-oxo-7,8-dihydro-3H-pteridin-6-yl)]ethyl-4-(beta-D-ribofuranosyl)aminobenzene 5'-phosphate in the cytosol. 7,8-dihydropterin-6-yl-methyl-4-(?-D-ribofuranosyl)aminobenzene 5'-phosphate synthase (EC 2.5.1.105), encoded by AE015928_1_1447.

chondroitin sulfate degradation I (bacterial)
- H2O + 4-Deoxy-beta-D-gluc-4-enuronosyl-(1,3)-N-acetyl-D-galactosamine 4-sulfate → H+ + Sulfate + 4-Deoxy-beta-D-gluc-4-enuronosyl-(1,3)-N-acetyl-D-galactosamine in the cytosol. 4-Deoxy-beta-D-gluc-4-enuronosyl-(1,3)-N-acetyl-D-galactosamine-4-sulfate 4-sulfohydrolase (EC 3.1.6.9), no gene assigned.
- H2O + 4-Deoxy-beta-D-gluc-4-enuronosyl-(1,3)-N-acetyl-D-galactosamine 6-sulfate → H+ + Sulfate + 4-Deoxy-beta-D-gluc-4-enuronosyl-(1,3)-N-acetyl-D-galactosamine in the cytosol. 4-Deoxy-beta-D-gluc-4-enuronosyl-(1,3)-N-acetyl-D-galactosamine-6-sulfate 6-sulfohydrolase (EC 3.1.6.10), encoded by AE015928_1_246.

dermatan sulfate degradation I (bacterial)
- H2O + 4-Deoxy-beta-D-gluc-4-enuronosyl-(1,3)-N-acetyl-D-galactosamine 4-sulfate → H+ + Sulfate + 4-Deoxy-beta-D-gluc-4-enuronosyl-(1,3)-N-acetyl-D-galactosamine in the cytosol. 4-Deoxy-beta-D-gluc-4-enuronosyl-(1,3)-N-acetyl-D-galactosamine-4-sulfate 4-sulfohydrolase (EC 3.1.6.9), no gene assigned.

5-aminoimidazole ribonucleotide biosynthesis I
- ATP + Glycine + 5-Phosphoribosylamine → H+ + ADP + Phosphate + GAR in the cytosol. 5-Phospho-D-ribosylamine:glycine ligase (ADP-forming) (EC 6.3.4.13), encoded by AE015928_1_3335.

5-aminoimidazole ribonucleotide biosynthesis II
- ATP + Glycine + 5-Phosphoribosylamine → H+ + ADP + Phosphate + GAR in the cytosol. 5-Phospho-D-ribosylamine:glycine ligase (ADP-forming) (EC 6.3.4.13), encoded by AE015928_1_3335.
- ATP + Formate + GAR → H+ + ADP + Phosphate + N-Formyl-GAR in the cytosol. glycinamide ribonucleotide transformylase (EC 6.3.1.21), encoded by AE015928_1_722.

2-aminoethylphosphonate degradation II
- Pyruvate + Ciliatine ⇌ L-Alanine + Phosphonoacetaldehyde in the cytosol. (2-Aminoethyl)phosphonate:pyruvate aminotransferase (EC 2.6.1.37), encoded by AE015928_1_1763.

L-arginine degradation II (AST pathway)
- 2-Oxoglutarate + N2-Succinyl-L-ornithine ⇌ L-Glutamate + N-Succinyl-L-glutamate 5-semialdehyde in the cytosol. N2-succinyl-L-ornithine:2-oxoglutarate 5-aminotransferase (EC 2.6.1.81), encoded by AE015928_1_3859.

Kdo transfer to lipid IVA I
- CMP-KDO + Lipid IV(A) → H+ + CMP + KDO-lipid IV(A) in the cytosol. CMP-3-deoxy-D-manno-oct-2-ulosonate:lipid IVA 3-deoxy-D-manno-oct-2-ulosonate transferase (EC 2.4.99.12), no gene assigned.
- CMP-KDO + KDO-lipid IV(A) → H+ + CMP + kdo2-lipid iva in the cytosol. CMP-3-deoxy-D-manno-oct-2-ulosonate:(KDO)-lipid IVA 3-deoxy-D-manno-oct-2-ulosonate transferase (EC 2.4.99.13), no gene assigned.

Kdo transfer to lipid IVA II
- CMP-KDO + Lipid IV(A) → H+ + CMP + KDO-lipid IV(A) in the cytosol. CMP-3-deoxy-D-manno-oct-2-ulosonate:lipid IVA 3-deoxy-D-manno-oct-2-ulosonate transferase (EC 2.4.99.12), no gene assigned.

Kdo transfer to lipid IVA (P. putida)
- CMP-KDO + Lipid IV(A) → H+ + CMP + KDO-lipid IV(A) in the cytosol. CMP-3-deoxy-D-manno-oct-2-ulosonate:lipid IVA 3-deoxy-D-manno-oct-2-ulosonate transferase (EC 2.4.99.12), no gene assigned.
- CMP-KDO + KDO-lipid IV(A) → H+ + CMP + kdo2-lipid iva in the cytosol. CMP-3-deoxy-D-manno-oct-2-ulosonate:(KDO)-lipid IVA 3-deoxy-D-manno-oct-2-ulosonate transferase (EC 2.4.99.13), no gene assigned.

Kdo transfer to lipid IVA (P. gingivalis)
- CMP-KDO + Lipid IV(A) → H+ + CMP + KDO-lipid IV(A) in the cytosol. CMP-3-deoxy-D-manno-oct-2-ulosonate:lipid IVA 3-deoxy-D-manno-oct-2-ulosonate transferase (EC 2.4.99.12), no gene assigned.
- CMP-KDO + KDO-lipid IV(A) → H+ + CMP + kdo2-lipid iva in the cytosol. CMP-3-deoxy-D-manno-oct-2-ulosonate:(KDO)-lipid IVA 3-deoxy-D-manno-oct-2-ulosonate transferase (EC 2.4.99.13), no gene assigned.

Kdo transfer to lipid IVA (generic)
- CMP-KDO + Lipid IV(A) → H+ + CMP + KDO-lipid IV(A) in the cytosol. CMP-3-deoxy-D-manno-oct-2-ulosonate:lipid IVA 3-deoxy-D-manno-oct-2-ulosonate transferase (EC 2.4.99.12), no gene assigned.
- CMP-KDO + KDO-lipid IV(A) → H+ + CMP + kdo2-lipid iva in the cytosol. CMP-3-deoxy-D-manno-oct-2-ulosonate:(KDO)-lipid IVA 3-deoxy-D-manno-oct-2-ulosonate transferase (EC 2.4.99.13), no gene assigned.

Kdo transfer to lipid IVA (Vibrio cholerae serogroup O1 El Tor)
- CMP-KDO + Lipid IV(A) → H+ + CMP + KDO-lipid IV(A) in the cytosol. CMP-3-deoxy-D-manno-oct-2-ulosonate:lipid IVA 3-deoxy-D-manno-oct-2-ulosonate transferase (EC 2.4.99.12), no gene assigned.

Kdo transfer to lipid IVA (Brucella)
- CMP-KDO + Lipid IV(A) → H+ + CMP + KDO-lipid IV(A) in the cytosol. CMP-3-deoxy-D-manno-oct-2-ulosonate:lipid IVA 3-deoxy-D-manno-oct-2-ulosonate transferase (EC 2.4.99.12), no gene assigned.
- CMP-KDO + KDO-lipid IV(A) → H+ + CMP + kdo2-lipid iva in the cytosol. CMP-3-deoxy-D-manno-oct-2-ulosonate:(KDO)-lipid IVA 3-deoxy-D-manno-oct-2-ulosonate transferase (EC 2.4.99.13), no gene assigned.

Kdo transfer to lipid IVA (H. pylori)
- CMP-KDO + Lipid IV(A) → H+ + CMP + KDO-lipid IV(A) in the cytosol. CMP-3-deoxy-D-manno-oct-2-ulosonate:lipid IVA 3-deoxy-D-manno-oct-2-ulosonate transferase (EC 2.4.99.12), no gene assigned.
- CMP-KDO + KDO-lipid IV(A) → H+ + CMP + kdo2-lipid iva in the cytosol. CMP-3-deoxy-D-manno-oct-2-ulosonate:(KDO)-lipid IVA 3-deoxy-D-manno-oct-2-ulosonate transferase (EC 2.4.99.13), no gene assigned.

lactose degradation II
- H2O + 3-Ketolactose → beta-D-Glucose + 3-Keto-beta-D-galactose in the cytosol. 3-Ketolactose galactohydrolase (EC 3.2.1.23), encoded by AE015928_1_1015 or AE015928_1_1024 or AE015928_1_1025 or AE015928_1_1667 or AE015928_1_2249 or AE015928_1_2734 or AE015928_1_297 or AE015928_1_3257 or AE015928_1_3377 or AE015928_1_3425 or AE015928_1_3747 or AE015928_1_4155 or AE015928_1_4261 or AE015928_1_4265 or AE015928_1_4353 or AE015928_1_469 or AE015928_1_4784 or AE015928_1_4803.

(5R)-carbapenem carboxylate biosynthesis
- 2 H+ + NADH + 4-Hydroxy-L-glutamate ⇌ H2O + NAD + L-4-Hydroxyglutamatesemialdehyde in the cytosol. L-erythro-4-Hydroxyglutamate:NAD+ oxidoreductase (EC 1.2.1.88), encoded by AE015928_1_3188.

proline to cytochrome bo oxidase electron transfer
- 2 H+ + NADH + 4-Hydroxy-L-glutamate ⇌ H2O + NAD + L-4-Hydroxyglutamatesemialdehyde in the cytosol. L-erythro-4-Hydroxyglutamate:NAD+ oxidoreductase (EC 1.2.1.88), encoded by AE015928_1_3188.

1,2-dichloroethane degradation
- H2O + NAD + 2-Chloroethanal ⇌ 2 H+ + NADH + Chloroacetic acid in the cytosol. Chloroacetaldehyde:NAD+ oxidoreductase (EC 1.2.1.3), no gene assigned.

ethylbenzene degradation (anaerobic)
- ATP + CoA + Benzoyl acetate → AMP + PPi + Benzoyl acetyl-CoA in the cytosol. Benzoyl acetate: CoA ligase (EC 6.2.1.-), encoded by AE015928_1_580.

4-aminobenzoate biosynthesis II
- ADC → Pyruvate + H+ + ABEE in the cytosol. 4-amino-4-deoxychorismate pyruvate-lyase (EC 4.1.3.38), encoded by AE015928_1_789.

PYR-TO-BUT-NADPH
- 2 H+ + NADPH + Acetoacetyl-CoA → NADP + 3-Hydroxybutanoyl-CoA in the cytosol. (S)-3-Hydroxybutanoyl-CoA:NADP+ oxidoreductase (EC 1.1.1.36), encoded by AE015928_1_2122 or AE015928_1_3873.

benzoyl-CoA degradation III (anaerobic)
- NAD + 2-Hydroxycyclohexane-1-carboxyl-CoA ⇌ H+ + NADH + 2-Oxocyclohexane-1-carbonyl-CoA in the cytosol. rxn03864 (EC 1.1.1.-), encoded by AE015928_1_3873.
- H2O + 2-Oxocyclohexane-1-carbonyl-CoA → 2 H+ + Pimeloyl-CoA in the cytosol. rxn03871 (EC 3.1.2.-), encoded by AE015928_1_4820.

D-galactarate degradation I
- D-Mucic acid → H2O + 5-Dehydro-4-deoxy-D-glucarate in the cytosol. galactarate hydro-lyase (5-dehydro-4-deoxy-D-glucarate-forming) (EC 4.2.1.42), encoded by AE015928_1_494.
- ATP + Glycerate → H+ + ADP + 2-Phospho-D-glycerate in the cytosol. ATP:(R)-glycerate 2-phosphotransferase (EC 2.7.1.165), encoded by AE015928_1_1474.

GDP-D-glycero-alpha-D-manno-heptose biosynthesis
- Sedoheptulose7-phosphate ⇌ D-Glycero-D-manno-heptose7-phosphate in the cytosol. D-glycero-beta-D-manno-heptose-7-phosphate aldose-ketose-isomerase (EC 5.3.1.28), encoded by AE015928_1_483.
- H2O + (5R)-5-[(1R)-1-hydroxy-2-(phosphonatooxy)ethyl]-1-O-phosphonato-alpha-D-lyxopyranose → Phosphate + 1-O-phosphonato-D-glycero-alpha-D-manno-heptopyranose in the cytosol. D-glycero-alpha-D-manno-heptose 1,7-bisphosphate 7-phosphohydrolase (EC 3.1.3.83), encoded by AE015928_1_485.

ADP-L-glycero-beta-D-manno-heptose biosynthesis
- Sedoheptulose7-phosphate ⇌ D-Glycero-D-manno-heptose7-phosphate in the cytosol. D-glycero-beta-D-manno-heptose-7-phosphate aldose-ketose-isomerase (EC 5.3.1.28), encoded by AE015928_1_483.

mycothiol oxidation
- NAD + 2 Mycothiol ⇌ H+ + NADH + Mycothione in the cytosol. mycothiol:NAD+ oxidoreductase (EC 1.8.1.15), encoded by AE015928_1_1580.
- NADP + 2 Mycothiol ⇌ H+ + NADPH + Mycothione in the cytosol. mycothiol:NADP+ oxidoreductase (EC 1.8.1.15), encoded by AE015928_1_1580.

L-ascorbate degradation II (bacterial, aerobic)
- L-ribulose-5-phosphate ⇌ D-Xylulose5-phosphate in the cytosol. L-ribulose-5-phosphate 4-epimerase (EC 5.1.3.4), encoded by AE015928_1_361.

L-ascorbate degradation I (bacterial, anaerobic)
- L-ribulose-5-phosphate ⇌ D-Xylulose5-phosphate in the cytosol. L-ribulose-5-phosphate 4-epimerase (EC 5.1.3.4), encoded by AE015928_1_361.

thiosulfate oxidation II (via tetrathionate)
- 2 H2S2O3 + Decylubiquinone ⇌ Tetrathionate + Decylubiquinol in the cytosol. thiosulfate:6-decylubiquinone oxidoreductase (EC 1.8.5.2), encoded by AE015928_1_523.

candicidin biosynthesis
- Acetyl-CoA + carboxybiotin → Malonyl-CoA + BIOT in the cytosol. Acetyl-CoA carbon-dioxide ligase (EC 2.1.3.15), no gene assigned.
- Acetyl-CoA + Carboxybiotin-carboxyl-carrier protein → Malonyl-CoA + Holo-[carboxylase] in the cytosol. Acetyl-CoA:carbon-dioxide ligase (ADP-forming) (EC 2.1.3.15), no gene assigned.

bryostatin biosynthesis
- Malonyl-CoA + ACP → CoA + Malonyl-acyl-carrierprotein- in the cytosol. Malonyl-CoA:[acyl-carrier-protein] S-malonyltransferase (EC 2.3.1.85, 2.3.1.86), encoded by AE015928_1_2842 or AE015928_1_3641 or AE015928_1_3855 or AE015928_1_810.

pederin biosynthesis
- Malonyl-CoA + ACP → CoA + Malonyl-acyl-carrierprotein- in the cytosol. Malonyl-CoA:[acyl-carrier-protein] S-malonyltransferase (EC 2.3.1.85, 2.3.1.86), encoded by AE015928_1_2842 or AE015928_1_3641 or AE015928_1_3855 or AE015928_1_810.

PWY-8438
- Malonyl-CoA + ACP → CoA + Malonyl-acyl-carrierprotein- in the cytosol. Malonyl-CoA:[acyl-carrier-protein] S-malonyltransferase (EC 2.3.1.85, 2.3.1.86), encoded by AE015928_1_2842 or AE015928_1_3641 or AE015928_1_3855 or AE015928_1_810.

arsenate detoxification III
- Arsenite [cytosol] ⇌ Arsenite [extracellular space]. arsenite transporter via uniport, encoded by AE015928_1_119 or AE015928_1_547 or AE015928_1_823.

MQL6-NADH-OXIDO
- H+ + NADH + Menaquinone 7 → NAD + mql7 in the cytosol. quinone reductase (EC 7.1.1.2), encoded by AE015928_1_2871.
- H+ + NADH + 2-Demethylmenaquinone 8 → NAD + 2-Demethylmenaquinol 8 in the cytosol. quinone reductase (EC 7.1.1.2), encoded by AE015928_1_2871.

L-glutamate biosynthesis V
- 2 H+ + 2-Oxoglutarate + L-Glutamine + 2 Reducedferredoxin → 2 L-Glutamate + 2 Oxidizedferredoxin in the cytosol. L-Glutamate:ferredoxin oxidoreductase (transaminating) (EC 1.4.7.1), encoded by AE015928_1_562.

pyruvate fermentation to acetone
- CO2 + H+ + Acetyl-CoA + 2 Reducedferredoxin ⇌ Pyruvate + CoA + 2 Oxidizedferredoxin in the cytosol. pyruvate ferredoxin oxidoreductase (EC 1.2.7.1), no gene assigned.

pyruvate fermentation to hexanol (engineered)
- CO2 + H+ + Acetyl-CoA + 2 Reducedferredoxin ⇌ Pyruvate + CoA + 2 Oxidizedferredoxin in the cytosol. pyruvate ferredoxin oxidoreductase (EC 1.2.7.1), no gene assigned.

isopropanol biosynthesis (engineered)
- CO2 + H+ + Acetyl-CoA + 2 Reducedferredoxin ⇌ Pyruvate + CoA + 2 Oxidizedferredoxin in the cytosol. pyruvate ferredoxin oxidoreductase (EC 1.2.7.1), no gene assigned.

PWY-8275
- CO2 + H+ + Acetyl-CoA + 2 Reducedferredoxin ⇌ Pyruvate + CoA + 2 Oxidizedferredoxin in the cytosol. pyruvate ferredoxin oxidoreductase (EC 1.2.7.1), no gene assigned.

PYR-ACCOA-FROX
- CO2 + H+ + Acetyl-CoA + 2 Reducedferredoxin ⇌ Pyruvate + CoA + 2 Oxidizedferredoxin in the cytosol. pyruvate ferredoxin oxidoreductase (EC 1.2.7.1), no gene assigned.

very long chain fatty acid biosynthesis I
- NADP + (R)-3-Hydroxyacyl-CoA ⇌ H+ + NADPH + 3-Oxoacyl-CoA in the cytosol. (3R)-3-Hydroxyacyl-CoA:NADP+ oxidoreductase (EC 1.1.1.36), encoded by AE015928_1_2122.

NADH to cytochrome bo oxidase electron transfer II
- H+ + NADH + Q → NAD + QH2 in the cytosol. NADH:ubiquinone oxidoreductase (EC 7.1.1.2), encoded by ((AE015928_1_1184 or AE015928_1_128) and AE015928_1_1185 and AE015928_1_1189 and AE015928_1_1190 and AE015928_1_4163 and AE015928_1_4164 and AE015928_1_4165 and AE015928_1_4169 and AE015928_1_4170) or AE015928_1_2871.

NADH to cytochrome bd oxidase electron transfer II
- H+ + NADH + Q → NAD + QH2 in the cytosol. NADH:ubiquinone oxidoreductase (EC 7.1.1.2), encoded by ((AE015928_1_1184 or AE015928_1_128) and AE015928_1_1185 and AE015928_1_1189 and AE015928_1_1190 and AE015928_1_4163 and AE015928_1_4164 and AE015928_1_4165 and AE015928_1_4169 and AE015928_1_4170) or AE015928_1_2871.

nitrate reduction VIIIb (dissimilatory)
- H+ + NADH + Q → NAD + QH2 in the cytosol. NADH:ubiquinone oxidoreductase (EC 7.1.1.2), encoded by ((AE015928_1_1184 or AE015928_1_128) and AE015928_1_1185 and AE015928_1_1189 and AE015928_1_1190 and AE015928_1_4163 and AE015928_1_4164 and AE015928_1_4165 and AE015928_1_4169 and AE015928_1_4170) or AE015928_1_2871.

L-selenocysteine biosynthesis I (bacteria)
- ATP + L-Serine + tRNA(Ser) ⇌ 2 H+ + AMP + PPi + L-Seryl-tRNA(Ser) in the cytosol. L-Serine:tRNA(Ser) ligase (AMP-forming) (EC 6.1.1.11), encoded by AE015928_1_4426.

queuosine biosynthesis
- Base Q + tRNA guanine ⇌ H+ + Guanine + tRNA queuine in the cytosol. tRNA-guanine:queuine tRNA-ribosyltransferase (EC 2.4.2.29), encoded by AE015928_1_856.

queuosine biosynthesis II (queuine salvage)
- Base Q + tRNA guanine ⇌ H+ + Guanine + tRNA queuine in the cytosol. tRNA-guanine:queuine tRNA-ribosyltransferase (EC 2.4.2.29), encoded by AE015928_1_856.

queuosine biosynthesis III (queuosine salvage)
- Base Q + tRNA guanine ⇌ H+ + Guanine + tRNA queuine in the cytosol. tRNA-guanine:queuine tRNA-ribosyltransferase (EC 2.4.2.29), encoded by AE015928_1_856.

tetrapyrrole biosynthesis I (from glutamate)
- ATP + L-Glutamate + tRNA-Glu → H+ + AMP + PPi + L-Glutamyl-tRNA-Glu in the cytosol. L-Glutamate:tRNA(Glu) ligase (AMP-forming) (EC 6.1.1.17), encoded by AE015928_1_2805.

polymyxin resistance
- L-Glutamate + UDP-L-Ara4O ⇌ 2-Oxoglutarate + UDP-L-Ara4N in the cytosol. rxn07474 (EC 2.6.1.92, 2.6.1.87), encoded by AE015928_1_623.
- FAD + L-Proline → 1-Pyrroline-5-carboxylate + FADH2 in the cytosol. Proline dehydrogenase (EC 2.6.1.92, 2.6.1.87), encoded by AE015928_1_623.

lipoate biosynthesis and incorporation III (Bacillus)
- Octanoyl-ACP + Apoprotein → H+ + ACP + Protein N6-(octanoyl)lysine in the cytosol. octanoyl-[acp]:protein N6-octanoyltransferase (EC 2.3.1.181), encoded by AE015928_1_1122.

lipoate biosynthesis and incorporation I
- Octanoyl-ACP + Apoprotein → H+ + ACP + Protein N6-(octanoyl)lysine in the cytosol. octanoyl-[acp]:protein N6-octanoyltransferase (EC 2.3.1.181), encoded by AE015928_1_1122.

nitrogen fixation I (ferredoxin)
- L-alanine-D-glutamate ⇌ L-alanine-L-glutamate in the cytosol. L-alanyl-gamma-glutamate epimerase (EC 5.1.1.20), encoded by AE015928_1_1347.

nitrogen fixation II (flavodoxin)
- L-alanine-D-glutamate ⇌ L-alanine-L-glutamate in the cytosol. L-alanyl-gamma-glutamate epimerase (EC 5.1.1.20), encoded by AE015928_1_1347.

L-galactonate degradation
- NAD + L-Galactonate ⇌ H+ + NADH + D-Tagaturonate in the cytosol. L-galactonate oxidoreductase (EC 1.1.1.414), encoded by AE015928_1_3710.

D-glucarate degradation I
- ATP + Glycerate → H+ + ADP + 2-Phospho-D-glycerate in the cytosol. ATP:(R)-glycerate 2-phosphotransferase (EC 2.7.1.165), encoded by AE015928_1_1474.

2-deoxy-D-ribose degradation II
- ATP + Glycerate → H+ + ADP + 2-Phospho-D-glycerate in the cytosol. ATP:(R)-glycerate 2-phosphotransferase (EC 2.7.1.165), encoded by AE015928_1_1474.

2-O-alpha-mannosyl-D-glycerate degradation
- ATP + Glycerate → H+ + ADP + 2-Phospho-D-glycerate in the cytosol. ATP:(R)-glycerate 2-phosphotransferase (EC 2.7.1.165), encoded by AE015928_1_1474.

creatinine degradation III
- H+ + Acetyl-CoA + Malonyl-acyl-carrierprotein- → CO2 + CoA + Acetoacetyl-ACP in the cytosol. beta-ketoacyl-ACP synthase (2) (EC 2.3.1.180), encoded by AE015928_1_125 or AE015928_1_3938.

malonate degradation I (biotin-independent)
- H+ + Malonyl-acyl-carrierprotein- → CO2 + Acetyl-ACP in the cytosol. malonyl-[acyl-carrier-protein] carboxy-lyase (EC 2.3.1.-, 2.3.1.41, 4.1.1.-), no gene assigned.

acetoin degradation
- NAD + CoA + ACTN → H+ + NADH + Acetyl-CoA + Acetaldehyde in the cytosol. acetyl-CoA:acetoin O-acetyltransferase (EC 2.3.1.190), encoded by AE015928_1_319.

L-arginine degradation VII (arginase 3 pathway)
- NAD + 6-Phospho-D-gluconate → CO2 + NADH + D-Ribulose5-phosphate in the cytosol. rxn11040 (EC 1.1.1.44), encoded by AE015928_1_1257.

L-ornithine degradation I (L-proline biosynthesis)
- NAD + 6-Phospho-D-gluconate → CO2 + NADH + D-Ribulose5-phosphate in the cytosol. rxn11040 (EC 1.1.1.44), encoded by AE015928_1_1257.

L-proline biosynthesis II (from arginine)
- NAD + 6-Phospho-D-gluconate → CO2 + NADH + D-Ribulose5-phosphate in the cytosol. rxn11040 (EC 1.1.1.44), encoded by AE015928_1_1257.

L-malate degradation I
- H+ + L-Malate → CO2 + L-Lactate in the cytosol. malolactic enzyme (EC 4.1.1.101), encoded by AE015928_1_2017.

taurine biosynthesis II
- ATP + L-Cysteine + 4-phosphopantothenate → 2 H+ + AMP + PPi + (R)-4'-Phosphopantothenoyl-L-cysteine in the cytosol. (R)-4'-Phosphopantothenate:L-cysteine ligase (EC 6.3.2.5), encoded by AE015928_1_1398.

L-ascorbate biosynthesis VI (engineered pathway)
- NADP + L-Sorbosonate ⇌ H+ + NADPH + 2,5-diketo-D-gluconate in the cytosol. 2-dehydro-L-idonate:NADP+ 5-oxidoreductase (EC 1.1.1.346), encoded by AE015928_1_1419.

dimethylsulfoniopropanoate biosynthesis III (algae and phytoplankton)
- L-Methionine + 2-Oxo acid ⇌ H+ + 4-methylthio 2-oxobutyrate + L-Amino acid in the cytosol. L-methionine:2-oxo-acid aminotransferase (EC 2.6.1.88), encoded by AE015928_1_4038.

PWY-8120
- H+ + NADPH + 3-Oxopropanoate → NADP + Hydracrylic acid in the cytosol. 3-hydroxypropionate:NADP+ oxidoreductase (EC 1.1.1.298), encoded by AE015928_1_417.

uracil degradation III
- H+ + NADPH + 3-Oxopropanoate → NADP + Hydracrylic acid in the cytosol. 3-hydroxypropionate:NADP+ oxidoreductase (EC 1.1.1.298), encoded by AE015928_1_417.

NADH repair (prokaryotes)
- ADP + (6S)-6-beta-Hydroxy-1,4,5,6-tetrahydronicotinamide-adenine dinucleotide 2'-phosphate → 3 H+ + Phosphate + AMP + NADPH in the cytosol. ADP-dependent NAD(P)H-hydrate dehydratase (EC 4.2.1.136), encoded by AE015928_1_4496.
- ADP + (6S)-6-beta-Hydroxy-1,4,5,6-tetrahydronicotinamide-adenine dinucleotide → 2 H+ + Phosphate + NADH + AMP in the cytosol. ADP-dependent NAD(P)H-hydrate dehydratase (EC 4.2.1.136), encoded by AE015928_1_4496.

NADPH repair (prokaryotes)
- ADP + (6S)-6-beta-Hydroxy-1,4,5,6-tetrahydronicotinamide-adenine dinucleotide 2'-phosphate → 3 H+ + Phosphate + AMP + NADPH in the cytosol. ADP-dependent NAD(P)H-hydrate dehydratase (EC 4.2.1.136), encoded by AE015928_1_4496.
- ADP + (6S)-6-beta-Hydroxy-1,4,5,6-tetrahydronicotinamide-adenine dinucleotide → 2 H+ + Phosphate + NADH + AMP in the cytosol. ADP-dependent NAD(P)H-hydrate dehydratase (EC 4.2.1.136), encoded by AE015928_1_4496.

acetate formation from acetyl-CoA (succinate)
- Acetyl-CoA + Succinate ⇌ Acetate + Succinyl-CoA in the cytosol. RXN-8807 (EC 2.8.3.18), encoded by AE015928_1_3271.

succinate fermentation to butanoate
- Acetyl-CoA + Succinate ⇌ Acetate + Succinyl-CoA in the cytosol. RXN-8807 (EC 2.8.3.18), encoded by AE015928_1_3271.
- 2 NADH + 2 Oxidizedferredoxin + Crotonyl-CoA → 2 NAD + Butyryl-CoA + 2 Reducedferredoxin in the cytosol. Butyryl-CoA dehydrogenase (Etf complex) (EC 1.3.1.109), encoded by AE015928_1_1853.

molybdopterin biosynthesis
- L-Cysteine + a [ThiI sulfur-carrier protein]-L-cysteine → L-Alanine + a ThiI persulfide in the cytosol. RXN-9787 (EC 2.8.1.7), encoded by AE015928_1_3495.
- 2 Reducedferredoxin + a ThiI persulfide + Adenylated-ThiS-Proteins → AMP + 2 Oxidizedferredoxin + a [ThiI sulfur-carrier protein]-L-cysteine + C-terminal Gly-NH-CH(2)-C(O)SH residue in the cytosol. RXN-9788 (EC 2.8.1.7), encoded by AE015928_1_3495.

[2Fe-2S] iron-sulfur cluster biosynthesis
- L-Cysteine + a [ThiI sulfur-carrier protein]-L-cysteine → L-Alanine + a ThiI persulfide in the cytosol. RXN-9787 (EC 2.8.1.7), encoded by AE015928_1_3495.
- 2 Reducedferredoxin + a ThiI persulfide + Adenylated-ThiS-Proteins → AMP + 2 Oxidizedferredoxin + a [ThiI sulfur-carrier protein]-L-cysteine + C-terminal Gly-NH-CH(2)-C(O)SH residue in the cytosol. RXN-9788 (EC 2.8.1.7), encoded by AE015928_1_3495.

tRNA-uridine 2-thiolation and selenation (bacteria)
- L-Cysteine + a [ThiI sulfur-carrier protein]-L-cysteine → L-Alanine + a ThiI persulfide in the cytosol. RXN-9787 (EC 2.8.1.7), encoded by AE015928_1_3495.
- 2 Reducedferredoxin + a ThiI persulfide + Adenylated-ThiS-Proteins → AMP + 2 Oxidizedferredoxin + a [ThiI sulfur-carrier protein]-L-cysteine + C-terminal Gly-NH-CH(2)-C(O)SH residue in the cytosol. RXN-9788 (EC 2.8.1.7), encoded by AE015928_1_3495.

bis(guanylyl molybdopterin) cofactor sulfurylation
- L-Cysteine + a [ThiI sulfur-carrier protein]-L-cysteine → L-Alanine + a ThiI persulfide in the cytosol. RXN-9787 (EC 2.8.1.7), encoded by AE015928_1_3495.
- 2 Reducedferredoxin + a ThiI persulfide + Adenylated-ThiS-Proteins → AMP + 2 Oxidizedferredoxin + a [ThiI sulfur-carrier protein]-L-cysteine + C-terminal Gly-NH-CH(2)-C(O)SH residue in the cytosol. RXN-9788 (EC 2.8.1.7), encoded by AE015928_1_3495.

cytidylyl molybdenum cofactor sulfurylation
- L-Cysteine + a [ThiI sulfur-carrier protein]-L-cysteine → L-Alanine + a ThiI persulfide in the cytosol. RXN-9787 (EC 2.8.1.7), encoded by AE015928_1_3495.
- 2 Reducedferredoxin + a ThiI persulfide + Adenylated-ThiS-Proteins → AMP + 2 Oxidizedferredoxin + a [ThiI sulfur-carrier protein]-L-cysteine + C-terminal Gly-NH-CH(2)-C(O)SH residue in the cytosol. RXN-9788 (EC 2.8.1.7), encoded by AE015928_1_3495.

L-alanine biosynthesis III
- L-Cysteine + a [ThiI sulfur-carrier protein]-L-cysteine → L-Alanine + a ThiI persulfide in the cytosol. RXN-9787 (EC 2.8.1.7), encoded by AE015928_1_3495.
- 2 Reducedferredoxin + a ThiI persulfide + Adenylated-ThiS-Proteins → AMP + 2 Oxidizedferredoxin + a [ThiI sulfur-carrier protein]-L-cysteine + C-terminal Gly-NH-CH(2)-C(O)SH residue in the cytosol. RXN-9788 (EC 2.8.1.7), encoded by AE015928_1_3495.

INULIN-DEGRADATION
- H2O [cytosol] + ATP [cytosol] + (2,1-beta-D-fructan) [extracellular space] → H+ [cytosol] + ADP [cytosol] + Phosphate [cytosol] + (2,1-beta-D-fructan) [cytosol]. TRANS-RXNAVI-26732.ce.brachyexp.NYSTOSE_NYSTOSE, encoded by AE015928_1_145 or AE015928_1_1477 or AE015928_1_1660 or AE015928_1_1726 or AE015928_1_1808 or AE015928_1_1923 or AE015928_1_197 or AE015928_1_2260 or AE015928_1_2422 or AE015928_1_2424 or AE015928_1_2518 or AE015928_1_3093 or AE015928_1_3161 or AE015928_1_3174 or AE015928_1_3396 or AE015928_1_3417 or AE015928_1_3662 or AE015928_1_3697 or AE015928_1_3795 or AE015928_1_4221 or AE015928_1_4471 or AE015928_1_461 or AE015928_1_4777 or AE015928_1_4843 or AE015928_1_773.
- 11 H2O + (2,1-beta-D-fructan) → D-Glucose + 11 D-Fructose in the cytosol. inulinase, intracellular (EC 3.2.1.7), encoded by AE015928_1_1804 or AE015928_1_1810.

5,6-dimethylbenzimidazole biosynthesis II (anaerobic)
- NADH + S-Adenosyl-L-methionine + AIR → H+ + Phosphate + NAD + NH3 + L-Methionine + Formate + 5'-Deoxyadenosine + 5-hydroxybenzimidazole in the cytosol. 5-hydroxybenzimidazole synthase (EC 4.1.99.23), encoded by AE015928_1_666.

PWY-8095
- NADH + S-Adenosyl-L-methionine + AIR → H+ + Phosphate + NAD + NH3 + L-Methionine + Formate + 5'-Deoxyadenosine + 5-hydroxybenzimidazole in the cytosol. 5-hydroxybenzimidazole synthase (EC 4.1.99.23), encoded by AE015928_1_666.

PWY-8096
- NADH + S-Adenosyl-L-methionine + AIR → H+ + Phosphate + NAD + NH3 + L-Methionine + Formate + 5'-Deoxyadenosine + 5-hydroxybenzimidazole in the cytosol. 5-hydroxybenzimidazole synthase (EC 4.1.99.23), encoded by AE015928_1_666.

PWY-8097
- NADH + S-Adenosyl-L-methionine + AIR → H+ + Phosphate + NAD + NH3 + L-Methionine + Formate + 5'-Deoxyadenosine + 5-hydroxybenzimidazole in the cytosol. 5-hydroxybenzimidazole synthase (EC 4.1.99.23), encoded by AE015928_1_666.

PWY-8431
- H2O + 2-iminiopropanoate → Pyruvate + NH3 in the cytosol. 2-iminopropanoate deaminase (EC 3.5.99.10), no gene assigned.

D-serine degradation
- H2O + 2-iminiopropanoate → Pyruvate + NH3 in the cytosol. 2-iminopropanoate deaminase (EC 3.5.99.10), no gene assigned.

L-serine degradation
- H2O + 2-iminiopropanoate → Pyruvate + NH3 in the cytosol. 2-iminopropanoate deaminase (EC 3.5.99.10), no gene assigned.

NADP-RED-FD-NADH
- H+ + NADH + 2 NADP + 2 Reducedferredoxin → NAD + 2 NADPH + 2 Oxidizedferredoxin in the cytosol. Coupled NADP reduction via ferredoxin and NADH (Nfn) (EC 1.6.1.4), encoded by AE015928_1_4424.

NA-TRANSLOCATING-RNF
- H+ [cytosol] + NAD [cytosol] + 2 Na+ [cytosol] + 2 Reducedferredoxin [cytosol] → NADH [cytosol] + 2 Na+ [extracellular space] + 2 Oxidizedferredoxin [cytosol]. Na(+)-translocating ferredoxin:NAD(+) oxidoreductase complex, encoded by AE015928_1_630 and AE015928_1_631 and AE015928_1_632 and AE015928_1_633 and AE015928_1_635.

(1,4)-beta-D-xylan degradation
- 9 H2O + Xylan-b-1-4-e0 → 10 Xylose in the extracellular space. Extracellular xylooligosaccharide degradation (EC 3.2.1.37), encoded by AE015928_1_1823 or AE015928_1_1825 or AE015928_1_1920 or AE015928_1_2915 or AE015928_1_2917 or AE015928_1_3078 or AE015928_1_3384 or AE015928_1_3400 or AE015928_1_3660 or AE015928_1_3757 or AE015928_1_4295 or AE015928_1_4833.